# 2-Oxocarboxylic acid metabolism - Nocardia arthritidis
KEGG pathway nah01210
Organism: Nocardia arthritidis (Prokaryotes > Bacteria > Actinomycetota > Nocardia)
The steps and any description are KEGG's general ones. This genome's genes are matched to them by orthology.
Only part of this genome's gene assignments is listed here.
Class: Pathway map

Valine/isoleucine biosynthesis, pyruvate => valine / 2-oxobutanoate => isoleucine (module M00019, complete in this genome)
(1) Pyruvate => (S)-2-Acetolactate. (S)-2-Acetolactate + CO2 <=> 2 Pyruvate (R00226, EC 2.2.1.6). Catalysed by acetolactate synthase I/II/III large subunit: F5544_09815, F5544_32060, F5544_34535, F5544_44430; acetolactate synthase I/III small subunit: ilvN (F5544_34530).
(2) (S)-2-Acetolactate <=> 3-Hydroxy-3-methyl-2-oxobutanoic acid (R05071, EC 1.1.1.86). Catalysed by ketol-acid reductoisomerase: ilvC (F5544_34525).
(3) 3-Hydroxy-3-methyl-2-oxobutanoic acid => (R)-2,3-Dihydroxy-3-methylbutanoate. (R)-2,3-Dihydroxy-3-methylbutanoate + NADP+ <=> 3-Hydroxy-3-methyl-2-oxobutanoic acid + NADPH + H+ (R04440, EC 1.1.1.86). Catalysed by ketol-acid reductoisomerase: ilvC.
- Alternative to steps 2-3: (S)-2-Acetolactate => (R)-2,3-Dihydroxy-3-methylbutanoate. (R)-2,3-Dihydroxy-3-methylbutanoate + NADP+ <=> (S)-2-Acetolactate + NADPH + H+ (R04439, EC 1.1.1.86). Catalysed by ketol-acid reductoisomerase: ilvC.
(4) (R)-2,3-Dihydroxy-3-methylbutanoate => 3-Methyl-2-oxobutanoic acid. (R)-2,3-Dihydroxy-3-methylbutanoate <=> 3-Methyl-2-oxobutanoic acid + H2O (R04441, EC 4.2.1.9). Catalysed by dihydroxy-acid dehydratase: ilvD (F5544_34545).
(5) 3-Methyl-2-oxobutanoic acid <=> L-Valine. L-Valine + 2-Oxoglutarate <=> 3-Methyl-2-oxobutanoic acid + L-Glutamate (R01214, EC 2.6.1.42). Catalysed by branched-chain amino acid aminotransferase: F5544_10515, F5544_14885.
(6) New starting compound: 2-Oxobutanoate => (S)-2-Aceto-2-hydroxybutanoate. Pyruvate + 2-Oxobutanoate <=> (S)-2-Aceto-2-hydroxybutanoate + CO2 (R08648, EC 2.2.1.6). Catalysed by acetolactate synthase I/II/III large subunit: F5544_09815, F5544_32060, F5544_34535, F5544_44430; acetolactate synthase I/III small subunit: ilvN.
(7) (S)-2-Aceto-2-hydroxybutanoate <=> (R)-3-Hydroxy-3-methyl-2-oxopentanoate (R05069, EC 1.1.1.86). Catalysed by ketol-acid reductoisomerase: ilvC.
(8) (R)-3-Hydroxy-3-methyl-2-oxopentanoate => (R)-2,3-Dihydroxy-3-methylpentanoate. (R)-2,3-Dihydroxy-3-methylpentanoate + NADP+ <=> (R)-3-Hydroxy-3-methyl-2-oxopentanoate + NADPH + H+ (R05068, EC 1.1.1.86). Catalysed by ketol-acid reductoisomerase: ilvC.
(9) (R)-2,3-Dihydroxy-3-methylpentanoate => (S)-3-Methyl-2-oxopentanoic acid. (R)-2,3-Dihydroxy-3-methylpentanoate <=> (S)-3-Methyl-2-oxopentanoic acid + H2O (R05070, EC 4.2.1.9). Catalysed by dihydroxy-acid dehydratase: ilvD.
(10) (S)-3-Methyl-2-oxopentanoic acid <=> L-Isoleucine. L-Isoleucine + 2-Oxoglutarate <=> (S)-3-Methyl-2-oxopentanoic acid + L-Glutamate (R02199, EC 2.6.1.42). Catalysed by branched-chain amino acid aminotransferase: F5544_10515, F5544_14885.

Citrate cycle, first carbon oxidation, oxaloacetate => 2-oxoglutarate (module M00010, complete in this genome)
(1) Oxaloacetate + Acetyl-CoA => Citrate. Citrate + CoA <=> Acetyl-CoA + H2O + Oxaloacetate (R00351, EC 2.3.3.1). Catalysed by citrate synthase: F5544_03635, F5544_03650, F5544_04085.
(2) Citrate => Isocitrate. Citrate <=> cis-Aconitate + H2O (R01325, EC 4.2.1.3). Catalysed by aconitate hydratase: F5544_13370, acnA (F5544_27340). Then: Isocitrate <=> cis-Aconitate + H2O (R01900, EC 4.2.1.3). Catalysed by aconitate hydratase: F5544_13370, acnA. Alternatively: Citrate <=> Isocitrate (R01324, EC 4.2.1.3). Catalysed by aconitate hydratase: F5544_13370, acnA.
(3) Isocitrate => 2-Oxoglutarate. Isocitrate + NADP+ <=> Oxalosuccinate + NADPH + H+ (R01899, EC 1.1.1.42). Catalysed by isocitrate dehydrogenase: F5544_06130. Then: Oxalosuccinate <=> 2-Oxoglutarate + CO2 (R00268, EC 1.1.1.42). Catalysed by isocitrate dehydrogenase: F5544_06130. Alternatively: Isocitrate + NADP+ <=> 2-Oxoglutarate + CO2 + NADPH + H+ (R00267, EC 1.1.1.42). Catalysed by isocitrate dehydrogenase: F5544_06130.

Ornithine biosynthesis, glutamate => ornithine (module M00028, complete in this genome)
(1) L-Glutamate => N-Acetyl-L-glutamate. Acetyl-CoA + L-Glutamate <=> CoA + N-Acetyl-L-glutamate (R00259, EC 2.3.1.1). Catalysed by amino-acid N-acetyltransferase: F5544_31580; glutamate N-acetyltransferase / amino-acid N-acetyltransferase: argJ (F5544_16630); N-acetylglutamate synthase: F5544_42185.
(2) N-Acetyl-L-glutamate => N-Acetyl-L-glutamate 5-phosphate. ATP + N-Acetyl-L-glutamate <=> ADP + N-Acetyl-L-glutamate 5-phosphate (R02649, EC 2.7.2.8). Catalysed by acetylglutamate kinase: argB (F5544_16635).
(3) N-Acetyl-L-glutamate 5-phosphate => N-Acetyl-L-glutamate 5-semialdehyde. N-Acetyl-L-glutamate 5-semialdehyde + Orthophosphate + NADP+ <=> N-Acetyl-L-glutamate 5-phosphate + NADPH + H+ (R03443, EC 1.2.1.38). Catalysed by N-acetyl-gamma-glutamyl-phosphate reductase: F5544_16625.
(4) N-Acetyl-L-glutamate 5-semialdehyde => N-Acetylornithine. N-Acetylornithine + 2-Oxoglutarate <=> N-Acetyl-L-glutamate 5-semialdehyde + L-Glutamate (R02283, EC 2.6.1.11). Catalysed by acetylornithine/N-succinyldiaminopimelate aminotransferase: F5544_16640.
(5) N-Acetylornithine => L-Ornithine. N-Acetylornithine + L-Glutamate <=> L-Ornithine + N-Acetyl-L-glutamate (R02282, EC 2.3.1.35). Catalysed by glutamate N-acetyltransferase / amino-acid N-acetyltransferase: argJ.

Leucine biosynthesis, 2-oxoisovalerate => 2-oxoisocaproate (module M00432, complete in this genome)
(1) 3-Methyl-2-oxobutanoic acid + Acetyl-CoA => alpha-Isopropylmalate. alpha-Isopropylmalate + CoA <=> Acetyl-CoA + 3-Methyl-2-oxobutanoic acid + H2O (R01213, EC 2.3.3.13). Catalysed by 2-isopropylmalate synthase: leuA (F5544_01685), F5544_20150.
(2) alpha-Isopropylmalate => (2R,3S)-3-Isopropylmalate. alpha-Isopropylmalate <=> 2-Isopropylmaleate + H2O (R03968, EC 4.2.1.33). Catalysed by 3-isopropylmalate/(R)-2-methylmalate dehydratase large subunit: leuC (F5544_34260); 3-isopropylmalate/(R)-2-methylmalate dehydratase small subunit: leuD (F5544_34255). Then: (2R,3S)-3-Isopropylmalate <=> 2-Isopropylmaleate + H2O (R04001, EC 4.2.1.33). Catalysed by 3-isopropylmalate/(R)-2-methylmalate dehydratase large subunit: leuC; 3-isopropylmalate/(R)-2-methylmalate dehydratase small subunit: leuD.
(3) (2R,3S)-3-Isopropylmalate => 4-Methyl-2-oxopentanoate. (2R,3S)-3-Isopropylmalate + NAD+ <=> (2S)-2-Isopropyl-3-oxosuccinate + NADH + H+ (R04426, EC 1.1.1.85). Catalysed by 3-isopropylmalate dehydrogenase: F5544_16085, F5544_34315. Then: 4-Methyl-2-oxopentanoate + CO2 <=> (2S)-2-Isopropyl-3-oxosuccinate (R01652). Non-enzymatic.

Ectoine biosynthesis, aspartate => ectoine (module M00033, complete in this genome)
(1) L-Aspartate => 4-Phospho-L-aspartate. ATP + L-Aspartate <=> ADP + 4-Phospho-L-aspartate (R00480, EC 2.7.2.4). Catalysed by aspartate kinase: F5544_01770.
(2) 4-Phospho-L-aspartate => L-Aspartate 4-semialdehyde. L-Aspartate 4-semialdehyde + Orthophosphate + NADP+ <=> 4-Phospho-L-aspartate + NADPH + H+ (R02291, EC 1.2.1.11). Catalysed by aspartate-semialdehyde dehydrogenase: F5544_01775.
(3) L-Aspartate 4-semialdehyde => L-2,4-Diaminobutanoate. L-Glutamate + L-Aspartate 4-semialdehyde <=> 2-Oxoglutarate + L-2,4-Diaminobutanoate (R06977, EC 2.6.1.76). Catalysed by diaminobutyrate-2-oxoglutarate transaminase: ectB (F5544_23690), F5544_31170.
(4) L-2,4-Diaminobutanoate => N(gamma)-Acetyldiaminobutyrate. L-2,4-Diaminobutanoate + Acetyl-CoA <=> N(gamma)-Acetyldiaminobutyrate + CoA (R06978, EC 2.3.1.178). Catalysed by L-2,4-diaminobutyric acid acetyltransferase: ectA (F5544_23695).
(5) N(gamma)-Acetyldiaminobutyrate => Ectoine. N(gamma)-Acetyldiaminobutyrate <=> H2O + Ectoine (R06979, EC 4.2.1.108). Catalysed by L-ectoine synthase: F5544_23685.

Isoleucine biosynthesis, pyruvate => 2-oxobutanoate (module M00535, partly present)
(1) Pyruvate => (R)-2-Methylmalate. Reaction R07399.
(2) (R)-2-Methylmalate => 2-Methylmaleate. (R)-2-Methylmalate <=> 2-Methylmaleate + H2O (R03896, EC 4.2.1.35). Catalysed by 3-isopropylmalate/(R)-2-methylmalate dehydratase large subunit: leuC; 3-isopropylmalate/(R)-2-methylmalate dehydratase small subunit: leuD.
(3) 2-Methylmaleate => D-erythro-3-Methylmalate. 2-Methylmaleate + H2O <=> D-erythro-3-Methylmalate (R03898, EC 4.2.1.35). Catalysed by 3-isopropylmalate/(R)-2-methylmalate dehydratase large subunit: leuC; 3-isopropylmalate/(R)-2-methylmalate dehydratase small subunit: leuD.
(4) D-erythro-3-Methylmalate => 2-Oxobutanoate. 2-Oxobutanoate + CO2 + NADH + H+ <=> D-erythro-3-Methylmalate + NAD+ (R00994, EC 1.1.1.85). Catalysed by 3-isopropylmalate dehydrogenase: F5544_16085, F5544_34315.

Further reactions
- 2-Oxoglutarate <=> L-Glutamate. L-Alanine + 2-Oxoglutarate <=> Pyruvate + L-Glutamate (R00258, EC 2.6.1.2). Catalysed by alanine-synthesizing transaminase: F5544_43045.
- Links 2-Oxoglutarate + L-Phenylalanine and L-Glutamate + Phenylpyruvate. L-Phenylalanine + 2-Oxoglutarate <=> Phenylpyruvate + L-Glutamate (R00694, EC 2.6.1.1). Catalysed by aspartate aminotransferase: F5544_23995; aspartate aminotransferase: F5544_09880.
- Links 2-Oxoglutarate + L-Tyrosine and L-Glutamate + 3-(4-Hydroxyphenyl)pyruvate. L-Tyrosine + 2-Oxoglutarate <=> 3-(4-Hydroxyphenyl)pyruvate + L-Glutamate (R00734, EC 2.6.1.1). Catalysed by aspartate aminotransferase: F5544_23995; aspartate aminotransferase: F5544_09880.
- 2-Oxoglutarate => Succinyl-CoA. 2 Reduced ferredoxin + Succinyl-CoA + CO2 + 2 H+ <=> 2 Oxidized ferredoxin + 2-Oxoglutarate + CoA (R01197, EC 1.2.7.11, 1.2.7.3). Catalysed by 2-oxoglutarate/2-oxoacid ferredoxin oxidoreductase subunit alpha: F5544_28135; 2-oxoglutarate/2-oxoacid ferredoxin oxidoreductase subunit beta: F5544_28140.
- 2-Oxoglutarate => Succinyl-CoA. 2-Oxoglutarate + CoA + NAD+ <=> Succinyl-CoA + CO2 + NADH + H+ (R08549, EC 1.2.1.105). Catalysed by dihydrolipoyl dehydrogenase: lpdA (F5544_18910), lpdA (F5544_41940); multifunctional 2-oxoglutarate metabolism enzyme: F5544_37475.
- 2-Oxoadipate => Glutaryl-CoA. 2-Oxoadipate + CoA + NAD+ <=> Glutaryl-CoA + CO2 + NADH + H+ (R01933, EC 1.2.1.-). Catalysed by dihydrolipoyl dehydrogenase: lpdA.
- Pyruvate => Acetyl-CoA. Pyruvate + CoA + NAD+ <=> Acetyl-CoA + CO2 + NADH + H+ (R00209, EC 1.2.1.104). Catalysed by pyruvate dehydrogenase E1 component subunit alpha: pdhA (F5544_18905); pyruvate dehydrogenase E1 component subunit beta: F5544_18900; pyruvate dehydrogenase E1 component: aceE (F5544_14400), F5544_18325; dihydrolipoyl dehydrogenase: lpdA; pyruvate dehydrogenase E2 component (dihydrolipoyllysine-residue acetyltransferase): sucB (F5544_14860), F5544_18895.
- Pyruvate => Acetyl-CoA. 2 Reduced ferredoxin + Acetyl-CoA + CO2 + 2 H+ <=> 2 Oxidized ferredoxin + Pyruvate + CoA (R01196, EC 1.2.7.11). Catalysed by 2-oxoglutarate/2-oxoacid ferredoxin oxidoreductase subunit alpha: F5544_28135; 2-oxoglutarate/2-oxoacid ferredoxin oxidoreductase subunit beta: F5544_28140.
- 3-Methyl-2-oxobutanoic acid => 2-Methylpropanoyl-CoA. 3-Methyl-2-oxobutanoic acid + CoA + NAD+ <=> 2-Methylpropanoyl-CoA + CO2 + NADH + H+ (R01210, EC 1.2.1.25). Catalysed by 2-oxoisovalerate dehydrogenase E1 component subunit alpha: pdhA (F5544_07060); 2-oxoisovalerate dehydrogenase E1 component subunit beta: F5544_07055; dihydrolipoyl dehydrogenase: lpdA; 2-oxoisovalerate dehydrogenase E2 component (dihydrolipoyl transacylase): F5544_07045; 2-oxoisovalerate dehydrogenase E1 component: F5544_27610.
- 2-Oxobutanoate <=> (S)-2-Aminobutanoate. (S)-2-Aminobutanoate + 2-Oxoglutarate <=> 2-Oxobutanoate + L-Glutamate (R10991, EC 2.6.1.42). Catalysed by branched-chain amino acid aminotransferase: F5544_10515, F5544_14885.
- (S)-3-Methyl-2-oxopentanoic acid => (S)-2-Methylbutanoyl-CoA. (S)-3-Methyl-2-oxopentanoic acid + CoA + NAD+ <=> (S)-2-Methylbutanoyl-CoA + CO2 + NADH + H+ (R03171, EC 1.2.1.25). Catalysed by 2-oxoisovalerate dehydrogenase E1 component subunit alpha: pdhA; 2-oxoisovalerate dehydrogenase E1 component subunit beta: F5544_07055; dihydrolipoyl dehydrogenase: lpdA; 2-oxoisovalerate dehydrogenase E2 component (dihydrolipoyl transacylase): F5544_07045; 2-oxoisovalerate dehydrogenase E1 component: F5544_27610.
- Oxaloacetate <=> L-Aspartate. L-Aspartate + 2-Oxoglutarate <=> Oxaloacetate + L-Glutamate (R00355, EC 2.6.1.1). Catalysed by aspartate aminotransferase: F5544_23995; aspartate aminotransferase: F5544_09880.
- alpha-Isopropylmalate => (2R,3S)-3-Isopropylmalate. (2R,3S)-3-Isopropylmalate <=> alpha-Isopropylmalate (R10170, EC 4.2.1.33). Catalysed by 3-isopropylmalate/(R)-2-methylmalate dehydratase large subunit: leuC; 3-isopropylmalate/(R)-2-methylmalate dehydratase small subunit: leuD.
- (2R,3S)-3-Isopropylmalate => 4-Methyl-2-oxopentanoate. (2R,3S)-3-Isopropylmalate + NAD+ <=> 4-Methyl-2-oxopentanoate + CO2 + NADH + H+ (R10052, EC 1.1.1.85). Catalysed by 3-isopropylmalate dehydrogenase: F5544_16085, F5544_34315.
- 4-Methyl-2-oxopentanoate <=> L-Leucine. L-Leucine + 2-Oxoglutarate <=> 4-Methyl-2-oxopentanoate + L-Glutamate (R01090, EC 2.6.1.42). Catalysed by branched-chain amino acid aminotransferase: F5544_10515, F5544_14885.
- 4-Methyl-2-oxopentanoate => 3-Methylbutanoyl-CoA. 4-Methyl-2-oxopentanoate + CoA + NAD+ <=> 3-Methylbutanoyl-CoA + CO2 + NADH + H+ (R01651, EC 1.2.1.25). Catalysed by 2-oxoisovalerate dehydrogenase E1 component subunit alpha: pdhA; 2-oxoisovalerate dehydrogenase E1 component subunit beta: F5544_07055; dihydrolipoyl dehydrogenase: lpdA; 2-oxoisovalerate dehydrogenase E2 component (dihydrolipoyl transacylase): F5544_07045; 2-oxoisovalerate dehydrogenase E1 component: F5544_27610.
- L-Alanine <=> Pyruvate. L-Alanine + Glyoxylate <=> Pyruvate + Glycine (R00369, EC 2.6.1.44). Catalysed by alanine-glyoxylate transaminase / serine-glyoxylate transaminase / serine-pyruvate transaminase: F5544_13970.
- 2-(2'-Methylthio)ethylmalic acid <=> 3-(2'-Methylthio)ethylmalic acid (R08620, EC 4.2.1.170). Catalysed by 3-isopropylmalate/(R)-2-methylmalate dehydratase large subunit: leuC.
- Links 2-Oxo-5-methylthiopentanoic acid and Homomethionine. 2-Oxo-5-methylthiopentanoic acid + L-Amino acid <=> Homomethionine + 2-Oxo acid (R08622, EC 2.6.1.-). Catalysed by branched-chain amino acid aminotransferase: F5544_10515, F5544_14885.
- 2-(3'-Methylthio)propylmalic acid <=> 3-(3'-Methylthio)propylmalic acid (R08624, EC 4.2.1.170). Catalysed by 3-isopropylmalate/(R)-2-methylmalate dehydratase large subunit: leuC.
- Links 2-Oxo-6-methylthiohexanoic acid and Dihomomethionine. 2-Oxo-6-methylthiohexanoic acid + L-Amino acid <=> Dihomomethionine + 2-Oxo acid (R08626, EC 2.6.1.-). Catalysed by branched-chain amino acid aminotransferase: F5544_10515, F5544_14885.
- 2-(4'-Methylthio)butylmalic acid <=> 3-(4'-Methylthio)butylmalic acid (R08628, EC 4.2.1.170). Catalysed by 3-isopropylmalate/(R)-2-methylmalate dehydratase large subunit: leuC.
- 2-(5'-Methylthio)pentylmalic acid <=> 3-(5'-Methylthio)pentylmalic acid (R08634, EC 4.2.1.170). Catalysed by 3-isopropylmalate/(R)-2-methylmalate dehydratase large subunit: leuC.
- 2-(6'-Methylthio)hexylmalic acid <=> 3-(6'-Methylthio)hexylmalic acid (R08641, EC 4.2.1.170). Catalysed by 3-isopropylmalate/(R)-2-methylmalate dehydratase large subunit: leuC.
- 2-(7'-Methylthio)heptylmalic acid <=> 3-(7'-Methylthio)heptylmalic acid (R08645, EC 4.2.1.170). Catalysed by 3-isopropylmalate/(R)-2-methylmalate dehydratase large subunit: leuC.

Modules complete in this genome
- Valine/isoleucine biosynthesis, pyruvate => valine / 2-oxobutanoate => isoleucine (M00019)
- Ornithine biosynthesis, glutamate => ornithine (M00028)
- Ectoine biosynthesis, aspartate => ectoine (M00033)
- Citrate cycle, first carbon oxidation, oxaloacetate => 2-oxoglutarate (M00010)
- Citrate cycle, second carbon oxidation, 2-oxoglutarate => oxaloacetate (M00011)
- Leucine biosynthesis, 2-oxoisovalerate => 2-oxoisocaproate (M00432)
- Pyruvate oxidation, pyruvate => acetyl-CoA (M00307)
